A KEGG organism pathway
Organism: Pectobacterium aroidearum (Prokaryotes > Bacteria > Enterobacteria > Pectobacterium) (part 4 of 9)
Derived from the reference map by orthology, which does not show that the pathway is active here.

[Reaction sequence 32]
5. UDP-L-Ara4FN <=> Undecaprenyl phosphate alpha-L-Ara4FN. UDP-L-Ara4FN + di-trans,poly-cis-Undecaprenyl phosphate <=> Undecaprenyl phosphate alpha-L-Ara4FN + UDP (R07661, EC 2.4.2.53). Catalysed by undecaprenyl-phosphate 4-deoxy-4-formamido-L-arabinose transferase: arnC (I2D83_06970).
6. Undecaprenyl phosphate alpha-L-Ara4FN <=> Undecaprenyl phosphate alpha-L-Ara4N. Undecaprenyl phosphate alpha-L-Ara4FN + H2O <=> Undecaprenyl phosphate alpha-L-Ara4N + Formate (R07662, EC 3.5.1.-). Catalysed by undecaprenyl phosphate-alpha-L-ara4FN deformylase: I2D83_06980.

[Reaction sequence 33]
1. UDP <=> dUDP. Reaction R02018 (nrdE, nrdA, nrdF, nrdB), as in step 7 of reaction sequence 21.
2. dUDP <=> dUTP. Reaction R02331 (ndk), as in step 8 of reaction sequence 21.
3. dUTP <=> dUMP. dUTP + H2O <=> dUMP + Diphosphate (R02100, EC 3.6.1.23). Catalysed by dUTP diphosphatase: dut (I2D83_21290).
4. dUMP <=> dTMP. dUMP + 5,10-Methylenetetrahydrofolate <=> Dihydrofolate + dTMP (R02101, EC 2.1.1.45). Catalysed by thymidylate synthase: thyA (I2D83_17435), I2D83_19205.
5. dTMP <=> dTDP. ATP + dTMP <=> ADP + dTDP (R02094, EC 2.7.4.9). Catalysed by dTMP kinase: I2D83_13330.
6. dTDP <=> dTTP. ATP + dTDP <=> ADP + dTTP (R02093, EC 2.7.4.6). Catalysed by nucleoside-diphosphate kinase: ndk.

[Reaction sequence 34]
1. L-Glutamate <=> N-Acetyl-L-glutamate. Acetyl-CoA + L-Glutamate <=> CoA + N-Acetyl-L-glutamate (R00259, EC 2.3.1.1). Catalysed by amino-acid N-acetyltransferase: argA (I2D83_17380).
2. N-Acetyl-L-glutamate <=> N-Acetyl-L-glutamate 5-phosphate. ATP + N-Acetyl-L-glutamate <=> ADP + N-Acetyl-L-glutamate 5-phosphate (R02649, EC 2.7.2.8). Catalysed by acetylglutamate kinase: argB (I2D83_21030).
3. N-Acetyl-L-glutamate 5-phosphate <=> N-Acetyl-L-glutamate 5-semialdehyde. N-Acetyl-L-glutamate 5-semialdehyde + Orthophosphate + NADP+ <=> N-Acetyl-L-glutamate 5-phosphate + NADPH + H+ (R03443, EC 1.2.1.38). Catalysed by N-acetyl-gamma-glutamyl-phosphate reductase: argC (I2D83_21035).
4. N-Acetyl-L-glutamate 5-semialdehyde <=> N-Acetylornithine. N-Acetylornithine + 2-Oxoglutarate <=> N-Acetyl-L-glutamate 5-semialdehyde + L-Glutamate (R02283, EC 2.6.1.11). Catalysed by acetylornithine/N-succinyldiaminopimelate aminotransferase: I2D83_02095.
5. N-Acetylornithine <=> L-Ornithine. N-Acetylornithine + H2O <=> Acetate + L-Ornithine (R00669, EC 3.5.1.16). Catalysed by acetylornithine deacetylase: argE (I2D83_21040).

[Reaction sequence 35]
1. IMP <=> Xanthosine 5'-phosphate. IMP + NAD+ + H2O <=> Xanthosine 5'-phosphate + NADH + H+ (R01130, EC 1.1.1.205). Catalysed by IMP dehydrogenase: guaB (I2D83_06645).
2. Xanthosine 5'-phosphate <=> GMP. ATP + Xanthosine 5'-phosphate + Ammonia <=> AMP + Diphosphate + GMP (R01230, EC 6.3.5.2). Catalysed by GMP synthase (glutamine-hydrolysing): guaA (I2D83_06650), I2D83_07680, I2D83_07840. Alternatively: ATP + Xanthosine 5'-phosphate + L-Glutamine + H2O <=> AMP + Diphosphate + GMP + L-Glutamate (R01231, EC 6.3.5.2). Catalysed by GMP synthase (glutamine-hydrolysing): guaA, I2D83_07680, I2D83_07840.
3. GMP <=> GDP. ATP + GMP <=> ADP + GDP (R00332, EC 2.7.4.8). Catalysed by guanylate kinase: gmk (I2D83_21805).
4. GDP <=> GTP. ATP + GDP <=> ADP + GTP (R00330, EC 2.7.4.6). Catalysed by nucleoside-diphosphate kinase: ndk.

[Reaction sequence 36]
1. UMP <=> UDP. ATP + UMP <=> ADP + UDP (R00158, EC 2.7.4.22). Catalysed by uridylate kinase: pyrH (I2D83_17245).
2. UDP <=> UTP. ATP + UDP <=> ADP + UTP (R00156, EC 2.7.4.6). Catalysed by nucleoside-diphosphate kinase: ndk.
3. UTP <=> CTP. ATP + UTP + Ammonia <=> ADP + Orthophosphate + CTP (R00571, EC 6.3.4.2). Catalysed by CTP synthase: pyrG (I2D83_04900). Alternatively: ATP + UTP + L-Glutamine + H2O <=> ADP + Orthophosphate + CTP + L-Glutamate (R00573, EC 6.3.4.2). Catalysed by CTP synthase: pyrG.
4. CTP <=> CDP. ATP + CDP <=> ADP + CTP (R00570, EC 2.7.4.6). Catalysed by nucleoside-diphosphate kinase: ndk.

[Reaction sequence 37]
1. D-Glucuronate <=> D-Fructuronate (R01482, EC 5.3.1.12). Catalysed by glucuronate isomerase: uxaC (I2D83_19020).
2. D-Fructuronate <=> D-Mannonate. D-Mannonate + NAD+ <=> D-Fructuronate + NADH + H+ (R02454, EC 1.1.1.57). Catalysed by fructuronate reductase: I2D83_18205.
3. D-Mannonate <=> 2-Dehydro-3-deoxy-D-gluconate. D-Mannonate <=> 2-Dehydro-3-deoxy-D-gluconate + H2O (R05606, EC 4.2.1.8). Catalysed by mannonate dehydratase: uxuA (I2D83_17025); mannonate dehydratase: I2D83_21050.
4. 2-Dehydro-3-deoxy-D-gluconate <=> 2-Dehydro-3-deoxy-6-phospho-D-gluconate. ATP + 2-Dehydro-3-deoxy-D-gluconate <=> ADP + 2-Dehydro-3-deoxy-6-phospho-D-gluconate (R01541, EC 2.7.1.45). Catalysed by 2-dehydro-3-deoxygluconokinase: I2D83_00480.
5. 2-Dehydro-3-deoxy-6-phospho-D-gluconate <=> Pyruvate + D-Glyceraldehyde 3-phosphate. 2-Dehydro-3-deoxy-6-phospho-D-gluconate <=> D-Glyceraldehyde 3-phosphate + Pyruvate (R05605, EC 4.1.2.14). Catalysed by 2-dehydro-3-deoxyphosphogluconate aldolase / (4S)-4-hydroxy-2-oxoglutarate aldolase: I2D83_10020.

[Reaction sequence 38]
1. Sedoheptulose 7-phosphate <=> D-glycero-beta-D-manno-Heptose 7-phosphate (R05645, EC 5.3.1.28). Catalysed by D-sedoheptulose 7-phosphate isomerase: lpcA (I2D83_05380).
2. D-glycero-beta-D-manno-Heptose 7-phosphate <=> D-glycero-beta-D-manno-Heptose 1,7-bisphosphate. ATP + D-glycero-beta-D-manno-Heptose 7-phosphate <=> ADP + D-glycero-beta-D-manno-Heptose 1,7-bisphosphate (R05646, EC 2.7.1.167). Catalysed by D-beta-D-heptose 7-phosphate kinase / D-beta-D-heptose 1-phosphate adenosyltransferase: hldE (I2D83_04810).
3. D-glycero-beta-D-manno-Heptose 1,7-bisphosphate <=> D-glycero-beta-D-manno-Heptose 1-phosphate. D-glycero-beta-D-manno-Heptose 1,7-bisphosphate + H2O <=> D-glycero-beta-D-manno-Heptose 1-phosphate + Orthophosphate (R05647, EC 3.1.3.82). Catalysed by D-glycero-D-manno-heptose 1,7-bisphosphate phosphatase: gmhB (I2D83_05110).
4. D-glycero-beta-D-manno-Heptose 1-phosphate <=> ADP-D-glycero-beta-D-manno-heptose. ATP + D-glycero-beta-D-manno-Heptose 1-phosphate <=> Diphosphate + ADP-D-glycero-beta-D-manno-heptose (R05644, EC 2.7.7.70). Catalysed by D-beta-D-heptose 7-phosphate kinase / D-beta-D-heptose 1-phosphate adenosyltransferase: hldE.
5. ADP-D-glycero-beta-D-manno-heptose <=> ADP-L-glycero-beta-D-manno-heptose (R05176, EC 5.1.3.20). Catalysed by ADP-L-glycero-D-manno-heptose 6-epimerase: rfaD (I2D83_21175).

[Reaction sequence 39]
1. L-Aspartate <=> Iminoaspartate. L-Aspartate + Oxygen <=> Iminoaspartate + Hydrogen peroxide (R00481, EC 1.4.3.16). Catalysed by L-aspartate oxidase: nadB (I2D83_06275).
2. Iminoaspartate <=> Quinolinate. Quinolinate + 2 H2O + Orthophosphate <=> Iminoaspartate + Glycerone phosphate (R04292, EC 2.5.1.72). Catalysed by quinolinate synthase: nadA (I2D83_15705).
3. Quinolinate <=> Nicotinate D-ribonucleotide. Nicotinate D-ribonucleotide + Diphosphate + CO2 <=> Quinolinate + 5-Phospho-alpha-D-ribose 1-diphosphate (R03348, EC 2.4.2.19). Catalysed by nicotinate-nucleotide pyrophosphorylase (carboxylating): nadC (I2D83_03945).
4. Nicotinate D-ribonucleotide <=> Deamino-NAD+. ATP + Nicotinate D-ribonucleotide <=> Diphosphate + Deamino-NAD+ (R03005, EC 2.7.7.1, 2.7.7.18). Catalysed by nicotinate-nucleotide adenylyltransferase: nadD (I2D83_16125); HTH-type transcriptional regulator, transcriptional repressor of NAD biosynthesis genes: nadR (I2D83_19505).
5. Deamino-NAD+ <=> NAD+. ATP + Deamino-NAD+ + Ammonia <=> AMP + Diphosphate + NAD+ (R00189, EC 6.3.1.5). Catalysed by NAD+ synthase: nadE (I2D83_10330).

[Reaction sequence 40]
1. L-Valine <=> 3-Methyl-2-oxobutanoic acid. Reaction R01214 (I2D83_01110, I2D83_07875), as in step 5 of reaction sequence 7.
2. 3-Methyl-2-oxobutanoic acid <=> 2-Dehydropantoate. 5,10-Methylenetetrahydrofolate + 3-Methyl-2-oxobutanoic acid + H2O <=> Tetrahydrofolate + 2-Dehydropantoate (R01226, EC 2.1.2.11). Catalysed by 3-methyl-2-oxobutanoate hydroxymethyltransferase: panB (I2D83_06045).
3. 2-Dehydropantoate <=> (R)-Pantoate. (R)-Pantoate + NADP+ <=> 2-Dehydropantoate + NADPH + H+ (R02472, EC 1.1.1.169). Catalysed by 2-dehydropantoate 2-reductase: I2D83_14480, I2D83_14635, panE (I2D83_16795).
4. New starting compound: L-Aspartate <=> beta-Alanine. L-Aspartate <=> beta-Alanine + CO2 (R00489, EC 4.1.1.11). Catalysed by aspartate 1-decarboxylase: panD (I2D83_06035).
5. (R)-Pantoate + beta-Alanine <=> Pantothenate. ATP + (R)-Pantoate + beta-Alanine <=> AMP + Diphosphate + Pantothenate (R02473, EC 6.3.2.1). Catalysed by pantoate--beta-alanine ligase: panC (I2D83_06040).

[Reaction sequence 41]
1. Pantothenate <=> D-4'-Phosphopantothenate. ATP + Pantothenate <=> ADP + D-4'-Phosphopantothenate (R03018, EC 2.7.1.33). Catalysed by type I pantothenate kinase: coaA (I2D83_20895).
2. D-4'-Phosphopantothenate <=> (R)-4'-Phosphopantothenoyl-L-cysteine. CTP + D-4'-Phosphopantothenate + L-Cysteine <=> CMP + Diphosphate + (R)-4'-Phosphopantothenoyl-L-cysteine (R04231, EC 6.3.2.5). Catalysed by phosphopantothenoylcysteine decarboxylase / phosphopantothenate---cysteine ligase: coaBC (I2D83_21285).
3. (R)-4'-Phosphopantothenoyl-L-cysteine <=> Pantetheine 4'-phosphate. (R)-4'-Phosphopantothenoyl-L-cysteine <=> Pantetheine 4'-phosphate + CO2 (R03269, EC 4.1.1.36). Catalysed by phosphopantothenoylcysteine decarboxylase / phosphopantothenate---cysteine ligase: coaBC.
4. Pantetheine 4'-phosphate <=> Dephospho-CoA. ATP + Pantetheine 4'-phosphate <=> Diphosphate + Dephospho-CoA (R03035, EC 2.7.7.3). Catalysed by pantetheine-phosphate adenylyltransferase: coaD (I2D83_21250).
5. Dephospho-CoA <=> CoA. ATP + Dephospho-CoA <=> ADP + CoA (R00130, EC 2.7.1.24). Catalysed by dephospho-CoA kinase: coaE (I2D83_03920).

[Reaction sequence 42]
1. Pimeloyl-[acyl-carrier protein] <=> 8-Amino-7-oxononanoate. Pimeloyl-[acyl-carrier protein] + L-Alanine <=> 8-Amino-7-oxononanoate + Acyl-carrier protein + CO2 (R10124, EC 2.3.1.47). Catalysed by 8-amino-7-oxononanoate synthase: bioF (I2D83_08525).
2. New starting compound: Pimeloyl-CoA <=> 8-Amino-7-oxononanoate. Pimeloyl-CoA + L-Alanine <=> 8-Amino-7-oxononanoate + CoA + CO2 (R03210, EC 2.3.1.47). Catalysed by 8-amino-7-oxononanoate synthase: bioF.
3. 8-Amino-7-oxononanoate <=> 7,8-Diaminononanoate. S-Adenosyl-L-methionine + 8-Amino-7-oxononanoate <=> S-Adenosyl-4-methylthio-2-oxobutanoate + 7,8-Diaminononanoate (R03231, EC 2.6.1.62). Catalysed by adenosylmethionine---8-amino-7-oxononanoate aminotransferase: bioA (I2D83_08515).
4. 7,8-Diaminononanoate <=> Dethiobiotin. ATP + 7,8-Diaminononanoate + CO2 <=> ADP + Orthophosphate + Dethiobiotin (R03182, EC 6.3.3.3). Catalysed by dethiobiotin synthetase: bioD (I2D83_08535), bioD (I2D83_11095).
5. Dethiobiotin <=> Biotin. Dethiobiotin + Sulfur donor + 2 S-Adenosyl-L-methionine + 2 e- + 2 H+ <=> Biotin + 2 L-Methionine + 2 5'-Deoxyadenosine (R01078, EC 2.8.1.6). Catalysed by biotin synthase: bioB (I2D83_08520).

[Reaction sequence 43]
1. Nitrate <=> Nitrite. Nitrite + Acceptor + H2O <=> Nitrate + Reduced acceptor (R00798, EC 1.7.99.-). Catalysed by nitrate reductase / nitrite oxidoreductase, alpha subunit: I2D83_12125; nitrate reductase / nitrite oxidoreductase, beta subunit: narH (I2D83_12120); assimilatory nitrate reductase catalytic subunit: I2D83_07760; nitrate reductase gamma subunit: narI (I2D83_12110); nitrate reductase (cytochrome): napA (I2D83_12905); nitrate reductase (cytochrome), electron transfer subunit: napB (I2D83_12920). Alternatively: Nitrate + Hydroquinone <=> Nitrite + Quinone + H2O (R09497, EC 1.7.5.1). Catalysed by nitrate reductase / nitrite oxidoreductase, alpha subunit: I2D83_12125; nitrate reductase / nitrite oxidoreductase, beta subunit: narH; nitrate reductase gamma subunit: narI. Alternatively: 2 Ferrocytochrome + Nitrate <=> 2 Ferricytochrome + Nitrite + H2O (R03071, EC 1.9.6.1). Catalysed by nitrate reductase (cytochrome): napA.
2. Nitrite <=> Ammonia. Ammonia + 3 NAD+ + 2 H2O <=> Nitrite + 3 NADH + 3 H+ (R00787, EC 1.7.1.15, 1.7.1.4). Catalysed by nitrite reductase [NAD(P)H]: nirD (I2D83_07755); nitrite reductase (NADH) large subunit: I2D83_02020; nitrite reductase (NADH) small subunit: nirD (I2D83_02015). Alternatively: Ammonia + 2 H2O + 6 Ferricytochrome c <=> Nitrite + 6 Ferrocytochrome c + 6 H+ (R05712, EC 1.7.2.2). Catalysed by nitrite reductase (cytochrome c-552): nrfA (I2D83_13005).

[Reaction sequence 44]
1. D-Galacturonate <=> D-Tagaturonate (R01983, EC 5.3.1.12). Catalysed by glucuronate isomerase: uxaC.
2. D-Tagaturonate <=> D-Altronate. D-Altronate + NAD+ <=> D-Tagaturonate + NADH + H+ (R02555, EC 1.1.1.58). Catalysed by tagaturonate reductase: I2D83_00350, I2D83_19015.
3. D-Altronate <=> 2-Dehydro-3-deoxy-D-gluconate. D-Altronate <=> 2-Dehydro-3-deoxy-D-gluconate + H2O (R01540, EC 4.2.1.7). Catalysed by altronate hydrolase: I2D83_19010.
4. 2-Dehydro-3-deoxy-D-gluconate <=> 2-Dehydro-3-deoxy-6-phospho-D-gluconate. Reaction R01541 (I2D83_00480), as in step 4 of reaction sequence 37.
5. 2-Dehydro-3-deoxy-6-phospho-D-gluconate <=> Pyruvate + D-Glyceraldehyde 3-phosphate. Reaction R05605 (I2D83_10020), as in step 5 of reaction sequence 37.

[Reaction sequence 45]
1. GTP <=> (8S)-3',8-Cyclo-7,8-dihydroguanosine 5'-triphosphate. GTP + S-Adenosyl-L-methionine + Reduced acceptor <=> (8S)-3',8-Cyclo-7,8-dihydroguanosine 5'-triphosphate + 5'-Deoxyadenosine + L-Methionine + Acceptor (R09394, EC 4.1.99.22). Catalysed by GTP 3',8-cyclase: moaA (I2D83_08555).
2. (8S)-3',8-Cyclo-7,8-dihydroguanosine 5'-triphosphate <=> Precursor Z. (8S)-3',8-Cyclo-7,8-dihydroguanosine 5'-triphosphate + H2O <=> Precursor Z + Diphosphate (R11372, EC 4.6.1.17). Catalysed by cyclic pyranopterin monophosphate synthase: moaC (I2D83_08565).
3. Precursor Z <=> Molybdopterin. Precursor Z + 2 Thiocarboxy-[sulfur-carrier protein] <=> Molybdopterin + 2 Sulfur-carrier protein (R09395, EC 2.8.1.12). Catalysed by molybdopterin synthase catalytic subunit: moaE (I2D83_08575).
4. Molybdopterin <=> Adenylated molybdopterin. ATP + Molybdopterin <=> Diphosphate + Adenylated molybdopterin (R09726, EC 2.7.7.75). Catalysed by molybdopterin adenylyltransferase: moaB (I2D83_08560); molybdopterin adenylyltransferase: mog (I2D83_03495).
5. Adenylated molybdopterin <=> Molybdoenzyme molybdenum cofactor. Adenylated molybdopterin + Molybdate <=> Molybdoenzyme molybdenum cofactor + AMP + H2O (R09735, EC 2.10.1.1). Catalysed by molybdopterin molybdotransferase: moeA (I2D83_08460).

[Reaction sequence 46]
1. IMP <=> N6-(1,2-Dicarboxyethyl)-AMP. GTP + IMP + L-Aspartate <=> GDP + Orthophosphate + N6-(1,2-Dicarboxyethyl)-AMP (R01135, EC 6.3.4.4). Catalysed by adenylosuccinate synthase: I2D83_03220.
2. N6-(1,2-Dicarboxyethyl)-AMP <=> AMP. N6-(1,2-Dicarboxyethyl)-AMP <=> Fumarate + AMP (R01083, EC 4.3.2.2). Catalysed by adenylosuccinate lyase: I2D83_01310, purB.
3. AMP <=> ADP. ATP + AMP <=> 2 ADP (R00127, EC 2.7.4.3). Catalysed by adenylate kinase: adk (I2D83_16565).
4. ADP <=> ATP. ATP + NDP <=> ADP + Nucleoside triphosphate (R00331, EC 2.7.4.6). Catalysed by nucleoside-diphosphate kinase: ndk.

[Reaction sequence 47]
1. D-Ribulose 5-phosphate <=> D-Arabinose 5-phosphate. D-Arabinose 5-phosphate <=> D-Ribulose 5-phosphate (R01530, EC 5.3.1.13). Catalysed by arabinose-5-phosphate isomerase: kdsD (I2D83_20465).
2. D-Arabinose 5-phosphate <=> 3-Deoxy-D-manno-octulosonate 8-phosphate. 3-Deoxy-D-manno-octulosonate 8-phosphate + Orthophosphate <=> Phosphoenolpyruvate + D-Arabinose 5-phosphate + H2O (R03254, EC 2.5.1.55). Catalysed by 2-dehydro-3-deoxyphosphooctonate aldolase (KDO 8-P synthase): kdsA (I2D83_11345).
3. 3-Deoxy-D-manno-octulosonate 8-phosphate <=> 3-Deoxy-D-manno-octulosonate. 3-Deoxy-D-manno-octulosonate 8-phosphate + H2O <=> 3-Deoxy-D-manno-octulosonate + Orthophosphate (R03350, EC 3.1.3.45). Catalysed by 3-deoxy-D-manno-octulosonate 8-phosphate phosphatase (KDO 8-P phosphatase): kdsC (I2D83_20470).
4. 3-Deoxy-D-manno-octulosonate <=> CMP-3-deoxy-D-manno-octulosonate. CTP + 3-Deoxy-D-manno-octulosonate <=> Diphosphate + CMP-3-deoxy-D-manno-octulosonate (R03351, EC 2.7.7.38). Catalysed by 3-deoxy-manno-octulosonate cytidylyltransferase (CMP-KDO synthetase): kdsB (I2D83_09710).

[Reaction sequence 48]
1. Sulfate <=> Adenylyl sulfate. ATP + Sulfate <=> Diphosphate + Adenylyl sulfate (R00529, EC 2.7.7.4). Catalysed by sulfate adenylyltransferase subunit 1: cysN (I2D83_05015); sulfate adenylyltransferase subunit 2: cysD (I2D83_05010).
2. Adenylyl sulfate <=> 3'-Phosphoadenylyl sulfate. ATP + Adenylyl sulfate <=> ADP + 3'-Phosphoadenylyl sulfate (R00509, EC 2.7.1.25). Catalysed by adenylylsulfate kinase: cysC (I2D83_05020).
3. 3'-Phosphoadenylyl sulfate <=> Sulfite. Thioredoxin + 3'-Phosphoadenylyl sulfate <=> Thioredoxin disulfide + Sulfite + Adenosine 3',5'-bisphosphate (R02021, EC 1.8.4.8). Catalysed by phosphoadenosine phosphosulfate reductase: I2D83_05000.
4. Sulfite <=> Hydrogen sulfide. Hydrogen sulfide + 3 NADP+ + 3 H2O <=> Sulfite + 3 NADPH + 3 H+ (R00858, EC 1.8.1.2). Catalysed by sulfite reductase (NADPH) flavoprotein alpha-component: cysJ (I2D83_04990), I2D83_18940; sulfite reductase (NADPH) hemoprotein beta-component: cysI (I2D83_04995).

[Reaction sequence 49]
1. Glycine + Lipoylprotein <=> [Protein]-S8-aminomethyldihydrolipoyllysine + CO2 (R03425, EC 1.4.4.2). Catalysed by glycine cleavage system P protein (glycine dehydrogenase): gcvP (I2D83_18530).
2. [Protein]-S8-aminomethyldihydrolipoyllysine + Tetrahydrofolate <=> Dihydrolipoylprotein + 5,10-Methylenetetrahydrofolate + Ammonia (R04125, EC 2.1.2.10). Catalysed by glycine cleavage system T protein (aminomethyltransferase): gcvT (I2D83_18540).
3. Dihydrolipoylprotein <=> Lipoylprotein. Dihydrolipoylprotein + NAD+ <=> Lipoylprotein + NADH + H+ (R03815, EC 1.8.1.4). Catalysed by dihydrolipoyl dehydrogenase: lpdA.
4. From the substrate of step 2: Glycine + Tetrahydrofolate <=> Ammonia + 5,10-Methylenetetrahydrofolate. Glycine + Tetrahydrofolate + NAD+ <=> 5,10-Methylenetetrahydrofolate + Ammonia + CO2 + NADH + H+ (R01221, EC 1.4.1.27). Catalysed by glycine cleavage system P protein (glycine dehydrogenase): gcvP; dihydrolipoyl dehydrogenase: lpdA; glycine cleavage system T protein (aminomethyltransferase): gcvT; glycine cleavage system H protein: gcvH (I2D83_18535).

[Reaction sequence 50]
1. D-Galactose <=> alpha-D-Galactose (R10619, EC 5.1.3.3). Catalysed by aldose 1-epimerase: galM (I2D83_15655).
2. alpha-D-Galactose <=> alpha-D-Galactose 1-phosphate. ATP + alpha-D-Galactose <=> ADP + alpha-D-Galactose 1-phosphate (R01092, EC 2.7.1.6). Catalysed by galactokinase: galK (I2D83_06845).
3. alpha-D-Galactose 1-phosphate + UDP-glucose <=> UDP-alpha-D-galactose + D-Glucose 1-phosphate. UDP-glucose + alpha-D-Galactose 1-phosphate <=> D-Glucose 1-phosphate + UDP-alpha-D-galactose (R00955, EC 2.7.7.12). Catalysed by UDPglucose--hexose-1-phosphate uridylyltransferase: galT (I2D83_06840).
4. UDP-alpha-D-galactose <=> UDP-glucose. UDP-glucose <=> UDP-alpha-D-galactose (R00291, EC 5.1.3.2). Catalysed by UDP-glucose 4-epimerase: galE (I2D83_15650).

[Reaction sequence 51]
1. 3-Methyl-2-oxobutanoic acid + Acetyl-CoA <=> alpha-Isopropylmalate. alpha-Isopropylmalate + CoA <=> Acetyl-CoA + 3-Methyl-2-oxobutanoic acid + H2O (R01213, EC 2.3.3.13). Catalysed by 2-isopropylmalate synthase: leuA (I2D83_03775), I2D83_12515.
2. alpha-Isopropylmalate => (2R,3S)-3-Isopropylmalate. alpha-Isopropylmalate <=> 2-Isopropylmaleate + H2O (R03968, EC 4.2.1.33). Catalysed by 3-isopropylmalate/(R)-2-methylmalate dehydratase large subunit: leuC (I2D83_03765); 3-isopropylmalate/(R)-2-methylmalate dehydratase small subunit: leuD (I2D83_03760). Then: (2R,3S)-3-Isopropylmalate <=> 2-Isopropylmaleate + H2O (R04001, EC 4.2.1.33). Catalysed by 3-isopropylmalate/(R)-2-methylmalate dehydratase large subunit: leuC; 3-isopropylmalate/(R)-2-methylmalate dehydratase small subunit: leuD.
3. (2R,3S)-3-Isopropylmalate <=> 4-Methyl-2-oxopentanoate. (2R,3S)-3-Isopropylmalate + NAD+ <=> (2S)-2-Isopropyl-3-oxosuccinate + NADH + H+ (R04426, EC 1.1.1.85). Catalysed by 3-isopropylmalate dehydrogenase: leuB (I2D83_03770). Then: 4-Methyl-2-oxopentanoate + CO2 <=> (2S)-2-Isopropyl-3-oxosuccinate (R01652). Non-enzymatic.

[Reaction sequence 52 (genes listed for only part of it)]
1. Acetyl-CoA <=> Malonyl-CoA. ATP + Acetyl-CoA + HCO3- <=> ADP + Orthophosphate + Malonyl-CoA (R00742, EC 6.4.1.2). Catalysed by acetyl-CoA carboxylase, biotin carboxylase subunit: accC (I2D83_20630); acetyl-CoA carboxylase carboxyl transferase subunit alpha: accA (I2D83_17175); acetyl-CoA carboxylase carboxyl transferase subunit beta: accD (I2D83_07430); acetyl-CoA carboxylase biotin carboxyl carrier protein: accB (I2D83_20625).
2. Malonyl-CoA <=> Malonyl-[acyl-carrier protein]. Malonyl-CoA + Acyl-carrier protein <=> CoA + Malonyl-[acyl-carrier protein] (R01626, EC 2.3.1.39). Catalysed by [acyl-carrier-protein] S-malonyltransferase: fabD (I2D83_13360).
3. From the substrate of step 1: Acetyl-CoA <=> Acetyl-[acyl-carrier protein]. Reaction R01624. No gene is listed for this step.
4. Acetyl-[acyl-carrier protein] + Malonyl-[acyl-carrier protein] <=> Acetoacetyl-[acp]. Reaction R04355 (fabB, fabF), as in step 1 of reaction sequence 1.
- Alternative to steps 3-4: Acetyl-CoA + Malonyl-[acyl-carrier protein] <=> Acetoacetyl-[acp]. Acetyl-CoA + Malonyl-[acyl-carrier protein] <=> Acetoacetyl-[acp] + CoA + CO2 (R10707, EC 2.3.1.180). Catalysed by 3-oxoacyl-[acyl-carrier-protein] synthase III: I2D83_13365, I2D83_21460.

[Reaction sequence 53]
1. Pyruvate + Thiamin diphosphate => 2-(alpha-Hydroxyethyl)thiamine diphosphate. Pyruvate + Thiamin diphosphate <=> 2-(alpha-Hydroxyethyl)thiamine diphosphate + CO2 (R00014, EC 1.2.4.1, 2.2.1.6). Catalysed by pyruvate dehydrogenase E1 component: aceE (I2D83_03975); acetolactate synthase I/II/III large subunit: I2D83_01100, ilvB, ilvI, alsS; acetolactate synthase I/III small subunit: ilvN; acetolactate synthase II small subunit: ilvM.
2. 2-(alpha-Hydroxyethyl)thiamine diphosphate + Enzyme N6-(lipoyl)lysine <=> [Dihydrolipoyllysine-residue acetyltransferase] S-acetyldihydrolipoyllysine + Thiamin diphosphate (R03270, EC 1.2.4.1). Catalysed by pyruvate dehydrogenase E1 component: aceE.
3. [Dihydrolipoyllysine-residue acetyltransferase] S-acetyldihydrolipoyllysine => Acetyl-CoA + Enzyme N6-(dihydrolipoyl)lysine. Acetyl-CoA + Enzyme N6-(dihydrolipoyl)lysine <=> CoA + [Dihydrolipoyllysine-residue acetyltransferase] S-acetyldihydrolipoyllysine (R02569, EC 2.3.1.12). Catalysed by pyruvate dehydrogenase E2 component (dihydrolipoyllysine-residue acetyltransferase): aceF (I2D83_03980).
- Alternative to steps 1-3: Pyruvate <=> Acetyl-CoA. Pyruvate + CoA + NAD+ <=> Acetyl-CoA + CO2 + NADH + H+ (R00209, EC 1.2.1.104). Catalysed by pyruvate dehydrogenase E1 component: aceE; dihydrolipoyl dehydrogenase: lpdA; pyruvate dehydrogenase E2 component (dihydrolipoyllysine-residue acetyltransferase): aceF. Alternatively: 2 Reduced ferredoxin + Acetyl-CoA + CO2 + 2 H+ <=> 2 Oxidized ferredoxin + Pyruvate + CoA (R01196, EC 1.2.7.1). Catalysed by pyruvate-ferredoxin/flavodoxin oxidoreductase: nifJ (I2D83_18180). Alternatively: Pyruvate + CoA + Oxidized flavodoxin <=> Acetyl-CoA + CO2 + Reduced flavodoxin (R10866, EC 1.2.8.1). Catalysed by pyruvate-ferredoxin/flavodoxin oxidoreductase: nifJ.
4. Enzyme N6-(dihydrolipoyl)lysine <=> Enzyme N6-(lipoyl)lysine. Reaction R07618 (lpdA), as in step 6 of reaction sequence 4.

[Reaction sequence 54]
1. D-Glucose 1-phosphate <=> dTDP-glucose. dTTP + D-Glucose 1-phosphate <=> Diphosphate + dTDP-glucose (R02328, EC 2.7.7.24). Catalysed by glucose-1-phosphate thymidylyltransferase: rfbA (I2D83_15420).
2. dTDP-glucose <=> dTDP-4-oxo-6-deoxy-D-glucose. dTDP-glucose <=> dTDP-4-oxo-6-deoxy-D-glucose + H2O (R06513, EC 4.2.1.46). Catalysed by dTDP-glucose 4,6-dehydratase: rffG (I2D83_01235).
3. dTDP-4-oxo-6-deoxy-D-glucose <=> dTDP-4-dehydro-beta-L-rhamnose (R06514, EC 5.1.3.13). Catalysed by dTDP-4-dehydrorhamnose 3,5-epimerase: rfbC (I2D83_15425), rfbC (I2D83_15475).
4. dTDP-4-dehydro-beta-L-rhamnose <=> dTDP-L-rhamnose. dTDP-L-rhamnose + NADP+ <=> dTDP-4-dehydro-beta-L-rhamnose + NADPH + H+ (R02777, EC 1.1.1.133). Catalysed by dTDP-4-dehydrorhamnose reductase: rfbD (I2D83_15430).

[Reaction sequence 55 (genes listed for only part of it)]
1. D-Glucose 1-phosphate <=> UDP-glucose. UTP + D-Glucose 1-phosphate <=> Diphosphate + UDP-glucose (R00289, EC 2.7.7.9). Catalysed by UTP--glucose-1-phosphate uridylyltransferase: galU (I2D83_10755), I2D83_15415.
2. UDP-glucose <=> Amylose. Reaction R00292. No gene is listed for this step.
3. From the substrate of step 1: D-Glucose 1-phosphate <=> ADP-glucose. ATP + D-Glucose 1-phosphate <=> Diphosphate + ADP-glucose (R00948, EC 2.7.7.27). Catalysed by glucose-1-phosphate adenylyltransferase: glgC (I2D83_01625).
4. ADP-glucose <=> Amylose. ADP-glucose + Amylose <=> ADP + Amylose (R02421, EC 2.4.1.21). Catalysed by starch synthase: glgA (I2D83_01630).
5. Amylose <=> Starch (R02110, EC 2.4.1.18). Catalysed by 1,4-alpha-glucan branching enzyme: glgB (I2D83_01615).

[Reaction sequence 56]
1. Octanoyl-[acp] <=> [Lipoyl-carrier protein E2]-N6-octanoyl-L-lysine. Octanoyl-[acp] + Lipoyl-carrier protein E2 <=> [Lipoyl-carrier protein E2]-N6-octanoyl-L-lysine + Acyl-carrier protein (R12427, EC 2.3.1.181). Catalysed by lipoyl(octanoyl) transferase: lipB (I2D83_16165).
2. [Lipoyl-carrier protein E2]-N6-octanoyl-L-lysine <=> Enzyme N6-(dihydrolipoyl)lysine. [Lipoyl-carrier protein E2]-N6-octanoyl-L-lysine + [Fe-S] cluster scaffold protein carrying a [4Fe-4S]2+ cluster + 2 S-Adenosyl-L-methionine + 2 Reduced [2Fe-2S] ferredoxin + 8 H+ <=> Enzyme N6-(dihydrolipoyl)lysine + [Fe-S] cluster scaffold protein + 2 Hydrogen sulfide + 4 Fe2+ + 2 L-Methionine + 2 5'-Deoxyadenosine + 2 Oxidized [2Fe-2S] ferredoxin (R12423, EC 2.8.1.8). Catalysed by lipoyl synthase: lipA (I2D83_16170).
3. From the substrate of step 1: Octanoyl-[acp] <=> [Glycine cleavage system H]-N6-octanoyl-L-lysine. Octanoyl-[acp] + Glycine cleavage system H <=> [Glycine cleavage system H]-N6-octanoyl-L-lysine + Acyl-carrier protein (R12428, EC 2.3.1.181). Catalysed by lipoyl(octanoyl) transferase: lipB.
4. [Glycine cleavage system H]-N6-octanoyl-L-lysine <=> Dihydrolipoylprotein. [Glycine cleavage system H]-N6-octanoyl-L-lysine + [Fe-S] cluster scaffold protein carrying a [4Fe-4S]2+ cluster + 2 S-Adenosyl-L-methionine + 2 Reduced [2Fe-2S] ferredoxin + 8 H+ <=> Dihydrolipoylprotein + [Fe-S] cluster scaffold protein + 2 Hydrogen sulfide + 4 Fe2+ + 2 L-Methionine + 2 5'-Deoxyadenosine + 2 Oxidized [2Fe-2S] ferredoxin (R12424, EC 2.8.1.8). Catalysed by lipoyl synthase: lipA.

[Reaction sequence 57]
1. 5-(2-Hydroxyethyl)-4-methylthiazole <=> 4-Methyl-5-(2-phosphooxyethyl)thiazole. ATP + 5-(2-Hydroxyethyl)-4-methylthiazole <=> ADP + 4-Methyl-5-(2-phosphooxyethyl)thiazole (R04448, EC 2.7.1.50). Catalysed by hydroxyethylthiazole kinase: thiM (I2D83_06715).
2. New starting compound: 4-Amino-5-hydroxymethyl-2-methylpyrimidine <=> 4-Amino-2-methyl-5-(phosphooxymethyl)pyrimidine. ATP + 4-Amino-5-hydroxymethyl-2-methylpyrimidine <=> ADP + 4-Amino-2-methyl-5-(phosphooxymethyl)pyrimidine (R03471, EC 2.7.1.49). Catalysed by hydroxymethylpyrimidine/phosphomethylpyrimidine kinase: thiD.
3. 4-Amino-2-methyl-5-(phosphooxymethyl)pyrimidine <=> 4-Amino-5-hydroxymethyl-2-methylpyrimidine diphosphate. Reaction R04509 (thiD), as in step 7 of reaction sequence 20.
4. 4-Amino-5-hydroxymethyl-2-methylpyrimidine diphosphate + 4-Methyl-5-(2-phosphooxyethyl)thiazole <=> Thiamin monophosphate. 4-Amino-5-hydroxymethyl-2-methylpyrimidine diphosphate + 4-Methyl-5-(2-phosphooxyethyl)thiazole <=> Diphosphate + Thiamin monophosphate (R03223, EC 2.5.1.3). Catalysed by thiamine-phosphate pyrophosphorylase: thiE.

[Reaction sequence 58]
1. D-Glucose 1-phosphate <=> dTDP-glucose. Reaction R02328 (rfbA), as in step 1 of reaction sequence 54.
2. dTDP-glucose <=> dTDP-4-oxo-6-deoxy-D-glucose. Reaction R06513 (rffG), as in step 2 of reaction sequence 54.
3. dTDP-4-oxo-6-deoxy-D-glucose <=> dTDP-4-amino-4,6-dideoxy-D-galactose. dTDP-4-amino-4,6-dideoxy-D-galactose + 2-Oxoglutarate <=> dTDP-4-oxo-6-deoxy-D-glucose + L-Glutamate (R04438, EC 2.6.1.59). Catalysed by dTDP-4-amino-4,6-dideoxygalactose transaminase: rffA (I2D83_01245).
4. dTDP-4-amino-4,6-dideoxy-D-galactose <=> dTDP-4-acetamido-4,6-dideoxy-alpha-D-galactose. Acetyl-CoA + dTDP-4-amino-4,6-dideoxy-D-galactose <=> CoA + dTDP-4-acetamido-4,6-dideoxy-alpha-D-galactose (R10142, EC 2.3.1.210). Catalysed by dTDP-4-amino-4,6-dideoxy-D-galactose acyltransferase: wecD (I2D83_01240).

[Reaction sequence 59]
1. 3-Phospho-D-glycerate <=> 3-Phosphonooxypyruvate. 3-Phospho-D-glycerate + NAD+ <=> 3-Phosphonooxypyruvate + NADH + H+ (R01513, EC 1.1.1.95). Catalysed by D-3-phosphoglycerate dehydrogenase / 2-oxoglutarate reductase: serA (I2D83_03390), I2D83_07810.
2. 3-Phosphonooxypyruvate <=> O-Phospho-L-serine. O-Phospho-L-serine + 2-Oxoglutarate <=> 3-Phosphonooxypyruvate + L-Glutamate (R04173, EC 2.6.1.52). Catalysed by phosphoserine aminotransferase: serC.

The pathway described above: Metabolic pathways - Pectobacterium aroidearum
KEGG pathway pari01100
